A KEGG organism pathway
Organism: Dehalococcoides mccartyi 195 (Prokaryotes > Bacteria > Chloroflexota > Dehalococcoides)
The steps and any description are KEGG's general ones. This genome's genes are matched to them by orthology.

Reactions:
* L-Selenomethionine => Selenomethionyl-tRNA(Met). ATP + L-Selenomethionine + tRNA(Met) <=> AMP + Diphosphate + Selenomethionyl-tRNA(Met) (R04773, EC 6.1.1.10). Catalysed by methionyl-tRNA synthetase: metG (DET0388).
* Selenite => Hydrogen selenide. Hydrogen selenide + 3 NADP+ + 3 H2O <=> Selenite + 3 NADPH + 5 H+ (R03596, EC 1.8.1.9). Catalysed by thioredoxin reductase (NADPH): trxB (DET0542).
* Methylselenic acid => Methaneselenol. 2 NADPH + 2 H+ + Methylselenic acid <=> 2 NADP+ + 2 H2O + Methaneselenol (R09372, EC 1.8.1.9). Catalysed by thioredoxin reductase (NADPH): trxB.

This pathway is Selenocompound metabolism - Dehalococcoides mccartyi 195.
KEGG pathway det00450
Class: Metabolism > Metabolism of other amino acids
